One subsystem of L_acidophilus_NCFM (cumbof/muODE), a genome-scale metabolic model of an organism or community that the file does not name: 18 reactions and 9 genes.

1. ATP phosphohydrolase (protein-secreting), EC 7.1.2.2
   H2O + ATP → Phosphate + H+ + ADP  (cytosol)
   Genes: NC_006814_3_738 or NC_006814_3_1363 or NC_006814_3_1559 or NC_006814_3_1772 or NC_006814_3_350 or NC_006814_3_485 or NC_006814_3_676
   KEGG R00086; MetaNetX MNXR96131

2. Adenosine 5'-monophosphate phosphohydrolase, EC 3.1.3.5
   H2O + AMP → Phosphate + Adenosine  (cytosol)
   Genes: NC_006814_3_421
   KEGG R00183; MetaNetX MNXR102037

3. Cytidine-5'-monophosphate phosphohydrolase, EC 3.1.3.5
   H2O + CMP → Phosphate + Cytidine  (cytosol)
   Genes: NC_006814_3_421
   KEGG R00511; MetaNetX MNXR102034

4. UTP:ammonia ligase(ADP-forming), EC 6.3.4.2
   ATP + NH3 + UTP → Phosphate + 2 H+ + ADP + CTP  (cytosol)
   Genes: NC_006814_3_219
   KEGG R00571; MetaNetX MNXR96944

5. UTP:L-glutamine amido-ligase (ADP-forming), EC 6.3.4.2
   H2O + ATP + L-Glutamine + UTP → Phosphate + 2 H+ + ADP + L-Glutamate + CTP  (cytosol)
   Genes: NC_006814_3_219
   KEGG R00573; MetaNetX MNXR96945

6. Uridine 5'-monophosphate phosphohydrolase, EC 3.1.3.5
   H2O + UMP → Phosphate + Uridine  (cytosol)
   Genes: NC_006814_3_421
   KEGG R00963; MetaNetX MNXR102032

7. Inosine 5'-monophosphate phosphohydrolase, EC 3.1.3.5
   H2O + IMP → Phosphate + Inosine  (cytosol)
   Genes: NC_006814_3_421
   KEGG R01126; MetaNetX MNXR102030

8. Guanosine 5'-monophosphate phosphohydrolase, EC 3.1.3.5
   H2O + GMP → Phosphate + Guanosine  (cytosol)
   Genes: NC_006814_3_421
   KEGG R01227; MetaNetX MNXR100381

9. Thymidylate 5'-phosphohydrolase, EC 3.1.3.5
   H2O + dTMP → Phosphate + Thymidine  (cytosol)
   Genes: NC_006814_3_421
   KEGG R01569; MetaNetX MNXR102035

10. 2'-Deoxycytidine 5'-monophosphate phosphohydrolase, EC 3.1.3.5
   H2O + dCMP → Phosphate + Deoxycytidine  (cytosol)
   Genes: NC_006814_3_421
   KEGG R01664; MetaNetX MNXR102033

11. 2'-Deoxyguanosine 5'-monophosphate phosphohydrolase, EC 3.1.3.5
   H2O + dGMP → Phosphate + Deoxyguanosine  (cytosol)
   Genes: NC_006814_3_421
   KEGG R01968; MetaNetX MNXR102038

12. 2'-Deoxyadenosine 5'-monophosphate phosphohydrolase, EC 3.1.3.5
   H2O + dAMP → Phosphate + Deoxyadenosine  (cytosol)
   Genes: NC_006814_3_421
   KEGG R02088; MetaNetX MNXR102036

13. 2'-Deoxyuridine 5'-monophosphate phosphohydrolase, EC 3.1.3.5
   H2O + dUMP → Phosphate + Deoxyuridine  (cytosol)
   Genes: NC_006814_3_421
   KEGG R02102; MetaNetX MNXR102028

14. Nicotinamide ribonucleotide phosphohydrolase, EC 3.1.3.5
   H2O + Nicotinamide ribonucleotide → Phosphate + N-Ribosylnicotinamide  (cytosol)
   Genes: NC_006814_3_421
   KEGG R02323; MetaNetX MNXR101970

15. Xanthosine 5'-phosphate phosphohydrolase, EC 3.1.3.5
   H2O + XMP → Phosphate + Xanthosine  (cytosol)
   Genes: NC_006814_3_421
   KEGG R02719; MetaNetX MNXR102029

16. Nicotinate D-ribonucleotide phosphohydrolase, EC 3.1.3.5
   H2O + Nicotinate ribonucleotide → Phosphate + Nicotinate D-ribonucleoside  (cytosol)
   Genes: NC_006814_3_421
   KEGG R03346; MetaNetX MNXR102027

17. 5'-ribonucleotide phosphohydrolase, EC 3.1.3.5
   H2O + 5'-Ribonucleotide → Phosphate + H+ + Ribonucleoside  (cytosol)
   Genes: NC_006814_3_421
   KEGG R07297; MetaNetX MNXR110972

18. 5'-nucleotidase (dIMP), EC 3.1.3.5
   H2O + dIMP → Phosphate + Deoxyinosine  (cytosol)
   Genes: NC_006814_3_421

Subsystem: UTP and CTP dephosphorylation I